# Cardiolipin Biosynthesis CL(18:4(6Z,9Z,12Z,15Z)/20:4(5Z,8Z,11Z,14Z)/16:0/20:5(5Z,8Z,11Z,14Z,17Z)) (SMP0335560)

Organism: Mus musculus
Category: Metabolite Pathway / Metabolic

## Reactions among these elements
1. Dihydroxyacetone phosphate + NADH => Glycerol 3-phosphate + NAD; catalysed by Glycerol-3-phosphate dehydrogenase [NAD(+)], cytoplasmic (Gpd1)
2. Stearidonoyl-CoA + Glycerol 3-phosphate => Coenzyme A + LysoPA(18:4(6Z,9Z,12Z,15Z)/0:0); catalysed by Glycerol-3-phosphate acyltransferase (Gpam)
3. LysoPA(18:4(6Z,9Z,12Z,15Z)/0:0) + Arachidonyl-CoA => Coenzyme A + PA(18:4(6Z,9Z,12Z,15Z)/20:4(5Z,8Z,11Z,14Z)); catalysed by 1-Acyl-sn-glycerol-3-phosphate acyltransferase epsilon

## Proteins
Glycerol-3-phosphate dehydrogenase [NAD(+)], cytoplasmic (Gpd1, P13707); Glycerol-3-phosphate dehydrogenase [NAD(+)], cytoplasmic (Gpd1, Q5DTS5); 1-Acyl-sn-glycerol-3-phosphate acyltransferase epsilon (Agpat5, Q9D1E8); 1-acyl-sn-glycerol-3-phosphate acyltransferase epsilon (Agpat5, Q8CGN6); Phosphatidate cytidylyltransferase 2 (Cds2, Q99L43); Phosphatidate cytidylyltransferase 2 (Cds2, Q6NSU1); CDP-diacylglycerol--glycerol-3-phosphate 3-phosphatidyltransferase, mitochondrial (Pgs1, Q8BHF7); CDP-diacylglycerol--glycerol-3-phosphate 3-phosphatidyltransferase, mitochondrial (Pgs1, Q8R4R7); Phosphatidylglycerophosphatase and protein-tyrosine phosphatase 1 (Ptpmt1, Q66GT5); Phosphatidylglycerophosphatase and protein-tyrosine phosphatase 1 (Ptpmt1, Q9D622); Glycerol-3-phosphate acyltransferase; Cardiolipin synthase

## Genes in the diagram
Gpam, Crls1

## Metabolites
Arachidonyl-CoA; CDP-DG(16:0/20:5(5Z,8Z,11Z,14Z,17Z)); Coenzyme A; Cytidine monophosphate; Cytidine triphosphate; Dihydroxyacetone phosphate; Glycerol 3-phosphate; Hydrogen Ion; LysoPA(18:4(6Z,9Z,12Z,15Z)/0:0); NAD; NADH; PA(18:4(6Z,9Z,12Z,15Z)/20:4(5Z,8Z,11Z,14Z)); PG(16:0/16:0); Phosphate; Pyrophosphate; Stearidonoyl-CoA; Water

## Summary
Cardiolipin (CL) is an important component of the inner mitochondrial membrane where it constitutes about 20% of the total lipid composition. It is essential for the optimal function of numerous enzymes that are involved in mitochondrial energy metabolism (Wikipedia). Cardiolipin biosynthesis occurs mainly in the mitochondria, but there also exists an alternative synthesis route for CDP-diacylglycerol that takes place in the endoplasmic reticulum. This second route may supplement this pathway. All membrane-localized enzymes are coloured dark green in the image. First, dihydroxyacetone phosphate (or glycerone phosphate) from glycolysis is used by the cytosolic enzyme glycerol-3-phosphate dehydrogenase [NAD(+)] to synthesize sn-glycerol 3-phosphate. Second, the mitochondrial outer membrane enzyme glycerol-3-phosphate acyltransferase esterifies an acyl-group to the sn-1 position of sn-glycerol 3-phosphate to form 1-acyl-sn-glycerol 3-phosphate (lysophosphatidic acid or LPA). Third, the enzyme 1-acyl-sn-glycerol-3-phosphate acyltransferase converts LPA into phosphatidic acid (PA or 1,2-diacyl-sn-glycerol 3-phosphate) by esterifying an acyl-group to the sn-2 position of the glycerol backbone. PA is then transferred to the inner mitochondrial membrane to continue cardiolipin synthesis. Fourth, magnesium-dependent phosphatidate cytidylyltransferase catalyzes the conversion of PA into CDP-diacylglycerol. Fifth, CDP-diacylglycerol--glycerol-3-phosphate 3-phosphatidyltransferase synthesizes phosphatidylglycerophosphate (PGP). Sixth, phosphatidylglycerophosphatase and protein-tyrosine phosphatase dephosphorylates PGP to form phosphatidylglycerol (PG). Last, cardiolipin synthase catalyzes the synthesis of cardiolipin by transferring a phosphatidyl group from a second CDP-diacylglycerol to PG. It requires a divalent metal cation cofactor.

## References
PMID 3027100, PMID 3755721, PMID 3015943, PMID 1721057, PMID 16682971, PMID 16141072